spermine and spermidine degradation II in an organism or community that the file does not name
Subsystem of ectocyc (bioasp/meneco), a genome-scale metabolic model of an organism or community that the file does not name. It holds 3 reactions.
The model file names no subsystems; reactions are grouped by the subsystem or pathway that their identifiers have in BiGG, VMH, KEGG or MetaCyc, so a group may be only a fragment of its pathway.

1. RXN-6424
   1-(3-aminopropyl)-4-aminobutanal: C7H18N2O -> 1-(3-aminopropyl)-pyrrolinium: C7H16N2 + H2O: H2O  (CCO-CYTOSOL)

2. RXN-6425
   1-(3-aminopropyl)-pyrrolinium: C7H16N2 -> H+: H + 1,5-diazabicyclononane: C7H15N2  (CCO-CYTOSOL)

3. RXN-6421
   spermine: C10H30N4 + oxygen: O2 + H2O: H2O <-> 1-(3-aminopropyl)-4-aminobutanal: C7H18N2O + propane-1,3-diamine: C3H12N2 + hydrogen peroxide: H2O2  (CCO-CYTOSOL)